One subsystem of filtered-Reactions.tbl (DriesClose/Validation-PaRMMoSaHN), a genome-scale metabolic model of an organism or community that the file does not name: 16 reactions and 3 genes.

reaction | equation | compartment | EC | gene rule | PMID
Pyruvate:carbon-dioxide ligase (ADP-forming) | Pyruvate + ATP + H2CO3 -> Phosphate + H+ + ADP + Oxaloacetate | cytosol | 6.4.1.1 | MAHDIM_03765 | -
(S)-malate hydro-lyase (fumarate-forming) | L-Malate <-> H2O + Fumarate | cytosol | 4.2.1.2 | - | -
citrate hydroxymutase | Citrate <-> Isocitrate | cytosol | 4.2.1.3, 4.2.1.4 | MAHDIM_03775 | -
Isocitrate:NADP+ oxidoreductase (decarboxylating) | NADP + Isocitrate -> CO2 + 2-Oxoglutarate + NADPH | cytosol | 1.1.1.42 | MAHDIM_03780 | -
Isocitrate:NADP+ oxidoreductase (decarboxylating) | NADP + Isocitrate <-> H+ + NADPH + Oxalosuccinate | cytosol | 1.1.1.42 | MAHDIM_03780 | -
oxalosuccinate carboxy-lyase (2-oxoglutarate-forming) | H+ + Oxalosuccinate -> CO2 + 2-Oxoglutarate | cytosol | 1.1.1.42 | MAHDIM_03780 | -
Isocitrate:NADP+ oxidoreductase | NADP + D-threo-Isocitric acid <-> H+ + NADPH + Oxalosuccinate | cytosol | 1.1.1.42 | MAHDIM_03780 | -
Isocitrate:NADP+ oxidoreductase | NADP + D-erythro-Isocitric acid <-> H+ + NADPH + Oxalosuccinate | cytosol | 1.1.1.42 | MAHDIM_03780 | -
isocitrate hydro-lyase (cis-aconitate-forming) | Isocitrate <-> H2O + cis-Aconitate | cytosol | 4.2.1.3, 4.2.1.4 | MAHDIM_03775 | -
citrate hydro-lyase (cis-aconitate-forming) | Citrate <-> H2O + cis-Aconitate | cytosol | 4.2.1.3, 4.2.1.4 | MAHDIM_03775 | -
isocitrate hydro-lyase (cis-aconitate-forming) | D-threo-Isocitric acid <-> H2O + cis-Aconitate | cytosol | 4.2.1.3, 4.2.1.4 | MAHDIM_03775 | -
isocitrate hydro-lyase (cis-aconitate-forming) | D-erythro-Isocitric acid <-> H2O + cis-Aconitate | cytosol | 4.2.1.3, 4.2.1.4 | MAHDIM_03775 | -
citrate hydroxymutase | Citrate <-> D-threo-Isocitric acid | cytosol | 4.2.1.3, 4.2.1.4 | MAHDIM_03775 | -
Isocitrate:NADP+ oxidoreductase (decarboxylating) | NADP + D-threo-Isocitric acid -> CO2 + 2-Oxoglutarate + NADPH | cytosol | 1.1.1.42 | MAHDIM_03780 | -
citrate hydroxymutase | Citrate <-> D-erythro-Isocitric acid | cytosol | 4.2.1.3, 4.2.1.4 | MAHDIM_03775 | -
Isocitrate:NADP+ oxidoreductase (decarboxylating) | NADP + D-erythro-Isocitric acid -> CO2 + 2-Oxoglutarate + NADPH | cytosol | 1.1.1.42 | MAHDIM_03780 | -

Genes: MAHDIM_03780, MAHDIM_03765, MAHDIM_03775

Subsystem: reductive TCA cycle I